One subsystem of blankName (saracardoso/Metabolic_Models), a genome-scale metabolic model of Homo sapiens: 8 reactions and 7 genes.

- 3-sulfinoalanine + AKG + H+ => 3-sulfinylpyruvic acid + glutamate in the cytosol. MAR03861 (EC 2.6.1.1), encoded by GOT1. Closed in the default model.
- 3-sulfinylpyruvic acid + H2O => H+ + pyruvate + sulfite in the cytosol. MAR03851, no gene assigned. Closed in the default model.
- 3-sulfinylpyruvic acid + H2O => H+ + pyruvate + sulfite in the mitochondria. MAR03866, no gene assigned.
- SAM + THF => 5-methyl-THF + SAH in the cytosol. MAR03915 (EC 2.1.1.8), encoded by HNMT. Closed in the default model.
- H2O + PAP => AMP + Pi in the cytosol. MAR04084 (EC 3.1.3.7), encoded by BPNT2 or BPNT1. PMID 10224133.
- H2O + PAPS => adenylyl sulfate + Pi in the cytosol. MAR04187 (EC 3.1.3.7), encoded by BPNT2 or BPNT1. PMID 10224133.
- dimethylglycine + H+ + SAH => SAM + sarcosine in the cytosol. MAR04701 (EC 1.5.8.4), encoded by SARDH or DMGDH.
- H2O + H2S2O3 => 2 H+ + H2S + sulfate in the cytosol. MAR04840 (EC 1.1.1.50), encoded by AKR1C4. Closed in the default model.

Genes: GOT1, HNMT, BPNT2, BPNT1, SARDH, DMGDH, AKR1C4

Subsystem: Sulfur metabolism